Shigella flexneri 2a str. 2457T (cnapy-org/metabolic-pathway-maps): Glycolysis/Gluconeogenesis
Organism: Shigella flexneri 2a str. 2457T
22 reactions and 33 genes.

1. Enolase (ENO), EC 4.2.1.11
   D-Glycerate 2-phosphate <-> H2O + Phosphoenolpyruvate  (cytosol)
   Genes: eno

2. Pyruvate kinase (PYK), EC 2.7.1.40
   ADP + H+ + Phosphoenolpyruvate -> ATP + Pyruvate  (cytosol)
   Genes: pykA or pykF

3. Pyruvate dehydrogenase (PDH), EC 1.2.1, 1.2.1.51, 1.2.4.1
   CoA + NAD+ + Pyruvate -> Acetyl-CoA + CO2 + NADH  (cytosol)
   Genes: aceF and aceE and lpdA

4. Phosphoenolpyruvate synthase (PPS), EC 2.7.9.2
   ATP + H2O + Pyruvate -> AMP + 2 H+ + Phosphoenolpyruvate + Phosphate  (cytosol)
   Genes: ppsA

5. Glucose-1-phosphatase (G1PPpp), EC 3.1.3.10
   D-Glucose 1-phosphate + H2O -> D-Glucose + Phosphate  (periplasm)
   Genes: agp

6. Phosphoglycerate mutase (PGM), EC 5.4.2.1, 5.4.2.11, 5.4.2.12
   D-Glycerate 2-phosphate <-> 3-Phospho-D-glycerate  (cytosol)
   Genes: gpmB or yibO or gpmA

7. Phosphoglycerate kinase (PGK), EC 2.7.2.3
   3-Phospho-D-glycerate + ATP <-> 3-Phospho-D-glyceroyl phosphate + ADP  (cytosol)
   Genes: pgk

8. Glyceraldehyde-3-phosphate dehydrogenase (GAPD), EC 1.2.1.12, 1.2.1.59
   Glyceraldehyde 3-phosphate + NAD+ + Phosphate <-> 3-Phospho-D-glyceroyl phosphate + H+ + NADH  (cytosol)
   Genes: gapA

9. Fructose 6-phosphate aldolase (F6PA), EC 4.1.2
   D-Fructose 6-phosphate <-> Dihydroxyacetone + Glyceraldehyde 3-phosphate  (cytosol)
   Genes: mipB or fsaB

10. Fructose-bisphosphate aldolase (FBA), EC 4.1.2.13
   D-Fructose 1,6-bisphosphate <-> Dihydroxyacetone phosphate + Glyceraldehyde 3-phosphate  (cytosol)
   Genes: S1565 or S2285 or fba

11. Triose-phosphate isomerase (TPI), EC 5.3.1.1
   Dihydroxyacetone phosphate <-> Glyceraldehyde 3-phosphate  (cytosol)
   Genes: tpiA

12. Fructose-bisphosphatase (FBP), EC 3.1.3.11
   D-Fructose 1,6-bisphosphate + H2O -> D-Fructose 6-phosphate + Phosphate  (cytosol)
   Genes: fbp or glpX or yggF

13. Phosphofructokinase (PFK), EC 2.7.1.11
   ATP + D-Fructose 6-phosphate -> ADP + D-Fructose 1,6-bisphosphate + H+  (cytosol)
   Genes: pfkA or pfkB

14. Glucose-6-phosphate isomerase (PGI), EC 5.3.1.9
   D-Glucose 6-phosphate <-> D-Fructose 6-phosphate  (cytosol)
   Genes: pgi

15. Glucose-6-phosphate phosphatase (G6PP), EC 3.1.3.58, 3.1.3.9
   D-Glucose 6-phosphate + H2O -> D-Glucose + Phosphate  (cytosol)
   Genes: S0815

16. Hexokinase (D-glucose:ATP) (HEX1), EC 2.7.1.1, 2.7.1.2
   ATP + D-Glucose -> ADP + D-Glucose 6-phosphate + H+  (cytosol)
   Genes: glk

17. 1,4-alpha-glucan branching enzyme (glycogen -> bglycogen) (GLBRAN2), EC 2.4.1.18
   Glycogen -> Branching glycogen  (cytosol)
   Genes: glgB

18. Glycogen phosphorylase (GLCP2), EC 2.4.1.1
   Branching glycogen + Phosphate -> D-Glucose 1-phosphate  (cytosol)
   Genes: malP or glgP

19. Glucose-1-phosphate adenylyltransferase (GLGC), EC 2.7.7.27
   ATP + D-Glucose 1-phosphate + H+ -> ADPglucose + Diphosphate  (cytosol)
   Genes: glgC

20. Glycogen synthase (ADPGlc) (GLCS1), EC 2.4.1.21
   ADPglucose -> ADP + Glycogen + H+  (cytosol)
   Genes: glgA

21. Glycogen phosphorylase (GLCP)
   Glycogen + Phosphate -> D-Glucose 1-phosphate  (cytosol)
   Genes: glgP or malP

22. Glycogen debranching enzyme (bglycogen -> glycogen) (GLDBRAN2), EC 2.4.1.18
   Branching glycogen -> Glycogen  (cytosol)
   Genes: glgX